Vitamin B2 metabolism in Escherichia coli 2785200
Subsystem of AGORA2 Escherichia coli 2785200, a genome-scale metabolic model of Escherichia coli 2785200, version 2.01. It holds 15 reactions and 18 genes.

1. 3,4-Dihydroxy-2-butanone-4-phosphate synthase, EC 4.1.99.12
   D-ribulose 5-phosphate(2-) => 3,4-dihydroxy-2-butanone 4-phosphate + Formate + H+  (cytosol)
   Genes: 1116016.3.3592_6.peg

2. riboflavin synthase, EC 2.5.1.9
   4-(1-D-Ribitylamino)-5-aminouracil + 3,4-dihydroxy-2-butanone 4-phosphate => 6,7-Dimethyl-8-(1-D-ribityl)lumazine + 2 H2O + phosphate  (cytosol)
   Genes: 1116016.3.785_8.peg

3. riboflavin synthase, EC 2.5.1.9
   2 6,7-Dimethyl-8-(1-D-ribityl)lumazine => 4-(1-D-Ribitylamino)-5-aminouracil + Riboflavin  (cytosol)
   Genes: 1116016.3.2176_10.peg

4. CTP:riboflavin 5-phosphotransferase
   CTP + Riboflavin <=> CDP + FMN + H+  (cytosol)
   Genes: WP_001723933.1

5. FMN Adenylyltransferase, EC 2.7.7.2
   ATP + FMN + H+ => FAD + Diphosphate  (cytosol)
   Genes: 1116016.3.396_19_17.peg

6. FMN reductase, EC 1.5.1.29
   FMN + H+ + NADH => Reduced FMN + NAD+  (cytosol)
   Genes: WP_001723467.1 or EC2785200_RS07110 or WP_001028083.1

7. Riboflavin Kinase, EC 2.7.1.26
   ATP + Riboflavin => ADP + FMN + H+  (cytosol)
   Genes: 1116016.3.396_19_17.peg

8. diaminohydroxyphosphoribosylaminopryrimidine deaminase (25drapp), EC 3.5.4.26
   2,5-Diamino-6-(ribosylamino)-4-(3H)-pyrimidinone 5-phosphate + H2O + H+ => 5-Amino-6-(5-phosphoribosylamino)uracil + Ammonium  (cytosol)
   Genes: 1116016.3.784_2_5.peg

9. 5-amino-6-(5-phosphoribosylamino)uracil reductase, EC 1.1.1.193
   5-Amino-6-(5-phosphoribosylamino)uracil + H+ + NADPH => 5-Amino-6-(5-phosphoribitylamino)uracil + NADP+  (cytosol)
   Genes: 1116016.3.784_2_5.peg

10. pyrimidine phosphatase, EC 3.1.3.-
   5-Amino-6-(5-phosphoribitylamino)uracil + H2O => 4-(1-D-Ribitylamino)-5-aminouracil + phosphate  (cytosol)

11. Ferroxidase, EC 1.16.3.1
   4 Fe2+ + 4 H+ + O2 => 4 Fe3+ + 2 H2O  (cytosol)
   Genes: EC2785200_RS06245

12. GTP cyclohydrolase II, EC 3.5.4.25
   GTP + 3 H2O => 2,5-Diamino-6-hydroxy-4-(5-phosphoribosylamino)-pyrimidine + Formate + 2 H+ + Diphosphate  (cytosol)
   Genes: 1116016.3.1790.peg

13. diaminohydroxyphosphoribosylaminopyrimidine deaminase, EC 3.5.4.26
   2,5-Diamino-6-hydroxy-4-(5-phosphoribosylamino)-pyrimidine + H2O + H+ => 5-Amino-6-(5-phosphoribosylamino)uracil + Ammonium  (cytosol)
   Genes: (EC2785200_RS04060 and EC2785200_RS04060) or (WP_001723857.1 or EC2785200_RS17215)

14. GTP diphosphokinase, EC 2.7.6.5
   ATP + GTP => AMP + Guanosine 3-diphosphate 5-triphosphate + H+  (cytosol)
   Genes: EC2785200_RS16765 or EC2785200_RS21665

15. 5-Nucleotidase (dTMP), EC 3.1.3.35, 3.1.3.5, 3.1.3.89
   H2O + NMN => phosphate + N-Ribosylnicotinamide  (cytosol)
   Genes: EC2785200_RS04395 or EC2785200_RS23740